Path2Models BMID000000142789: Tyrosine metabolism
Organism: Streptococcus mutans GS-5
6 reactions and 4 genes.
The model assigns no subsystems; reactions are grouped by the KEGG pathway of their KEGG reaction, so a group may be only a fragment of its pathway. Arrows are two-way because the pipeline did not curate directions.

1. Succinate-semialdehyde:NADP+ oxidoreductase (MNXR4910_i), EC 1.2.1.16, 1.2.1.79
   2 H(+) + succinate(2-) + NADPH <-> 4-oxobutanoate + H2O + NADP(+)  (intracellular)
   Genes: SMUGS5_09575
   KEGG R00714

2. Succinate-semialdehyde:NAD+ oxidoreductase (MNXR4909_i), EC 1.2.1.16, 1.2.1.24
   2 H(+) + NADH(2-) + succinate(2-) <-> 4-oxobutanoate + H2O + NAD(+)  (intracellular)
   Genes: SMUGS5_09575
   KEGG R00713

3. 3,4-dihydroxyphenylethyleneglycol:NAD+ oxidoreductase (MNXR111_i), EC 1.1.1.1
   3,4-dihydroxyphenylethyleneglycol + NAD(+) <-> H(+) + NADH(2-) + 3,4-dihydroxymandelaldehyde  (intracellular)
   Genes: SMUGS5_00510 or SMUGS5_00630
   KEGG R04880

4. L-tyrosine:2-oxoglutarate aminotransferase (MNXR32524_i), EC 2.6.1.1, 2.6.1.5, 2.6.1.57, 2.6.1.9
   2-oxoglutarate + L-tyrosine zwitterion <-> 3-(4-hydroxyphenyl)pyruvate + L-glutamate  (intracellular)
   Genes: SMUGS5_05700
   KEGG R00734

5. L-Tyrosine:oxygen oxidoreductase (deaminating) (MNXR14134_i), EC 1.4.3.2
   H(+) + H2O + dioxygen + L-tyrosine zwitterion <-> H(+) + NH4(+) + 3-(4-hydroxyphenyl)pyruvate + hydrogen peroxide  (intracellular)
   Genes: SMUGS5_05700
   KEGG R00729

6. L-tyrosine:pyruvate aminotransferase (MNXR18726_i), EC 2.6.1.58
   pyruvate + L-tyrosine zwitterion <-> 3-(4-hydroxyphenyl)pyruvate + L-alanine zwitterion  (intracellular)
   Genes: SMUGS5_05700
   KEGG R09254